iGD1575_refined_model (diCenzo-GC/Tn-Core): Purine metabolism
Organism: an organism or community that the file does not name
72 reactions and 101 genes.
The model file names no subsystems; reactions are grouped by the subsystem or pathway that their identifiers have in BiGG, VMH, KEGG or MetaCyc, so a group may be only a fragment of its pathway.

1. ATP:sulfate adenylyltransferase, EC 2.7.7.4
   H+ + ATP + Sulfate <=> PPi + APS  (cytosol)
   Genes: (smc00091) or (smc00090)
   Note: PROTEIN_ASSOCIATION:((cysD or nodP1 or nodP2) or (nodQ2 or cysN or nodQ1));KEGG_RID:R00529;PROTEIN_CLASS:2.7.7.4

2. ATP:adenylylsulfate 3'-phosphotransferase, EC 2.7.1.25
   ATP + APS <=> ADP + 3-phosphoadenylylsulfate  (cytosol)
   Genes: smb21224 or sma0857
   Note: PROTEIN_ASSOCIATION:(nodQ2 or nodQ1);KEGG_RID:R00509;PROTEIN_CLASS:2.7.1.25

3. ATP:GTP 3'-pyrophosphotransferase, EC 2.7.6.5
   ATP + GTP <=> AMP + Guanosine 5'-triphosphate,3'-diphosphate  (cytosol)
   Genes: smc02659
   Note: PROTEIN_ASSOCIATION:relA;KEGG_RID:R00429;PROTEIN_CLASS:2.7.6.5

4. Guanosine-3',5'-bis(diphosphate) 3'-pyrophosphohydrolase, EC 3.1.7.2
   H2O + Guanosine 3',5'-bis(diphosphate) => PPi + GDP  (cytosol)
   Genes: smc02659
   Note: PROTEIN_ASSOCIATION:relA;KEGG_RID:R00336;PROTEIN_CLASS:3.1.7.2

5. Allantoate amidinohydrolase, EC 3.5.3.4
   H2O + Allantoate <=> Ureidoglycolate + Urea  (cytosol)
   Genes: smb21283
   Note: PROTEIN_ASSOCIATION:smb21283;KEGG_RID:R02422;PROTEIN_CLASS:3.5.3.4

6. Urea amidohydrolase, EC 3.5.1.5
   2 H+ + H2O + Urea => CO2 + 2 NH3  (cytosol)
   Genes: (smc01942 and smc01831 and smc01830 and smc01832) or (smc01939 and smc01941 and smc01837)
   Note: PROTEIN_ASSOCIATION:((ureD and ureF and ureG and ureE) or (ureB and ureA and ureC));KEGG_RID:R00131;PROTEIN_CLASS:3.5.1.5

7. (-)-Ureidoglycolate urea-lyase, EC 4.3.2.3
   Ureidoglycolate <=> Glyoxalate + Urea  (cytosol)
   Genes: smb20873
   Note: PROTEIN_ASSOCIATION:allA;PROTEIN_CLASS:4.3.2.3

8. Ureidoglycolate amidohydrolase (decarboxylating), EC 3.5.1.116, 3.5.3.19
   2 H+ + H2O + Ureidoglycolate => CO2 + Glyoxalate + 2 NH3  (cytosol)
   Genes: smb20873 or smb20677
   Note: PROTEIN_ASSOCIATION:(allA or smb20677);KEGG_RID:R00469;PROTEIN_CLASS:3.5.3.19

9. (S)-Ureidoglycolate:NAD+ oxidoreductase, EC 1.1.1.154, 1.1.1.350
   NAD + Ureidoglycolate <=> H+ + NADH + Oxalurate  (cytosol)
   Genes: sma1459
   Note: PROTEIN_ASSOCIATION:sma1459;KEGG_RID:R02935;PROTEIN_CLASS:1.1.1.154

10. (S)-Ureidoglycolate:NADP+ oxidoreductase, EC 1.1.1.154
   NADP + Ureidoglycolate <=> H+ + NADPH + Oxalurate  (cytosol)
   Genes: sma1459
   Note: PROTEIN_ASSOCIATION:sma1459;KEGG_RID:R02936;PROTEIN_CLASS:1.1.1.154

11. Ureidoglycine aminohydrolase, EC 3.5.3.-, 3.5.3.26
   H2O + Ureidoglycine <=> NH3 + Ureidoglycolate  (cytosol)
   Genes: smb20864
   Note: PROTEIN_ASSOCIATION:smb20864;PROTEIN_CLASS:3.5.3.26

12. ATP:AMP phosphotransferase, EC 2.7.4.11, 2.7.4.3
   ATP + dAMP <=> ADP + dADP  (cytosol)
   Genes: smc01288
   Note: PROTEIN_ASSOCIATION:adk;KEGG_RID:R01547;PROTEIN_CLASS:2.7.4.3

13. ATP:nucleoside-diphosphate phosphatransferase, EC 2.7.4.6
   ATP + dADP <=> ADP + dATP  (cytosol)
   Genes: smc00595
   Note: PROTEIN_ASSOCIATION:ndk;KEGG_RID:R01137;PROTEIN_CLASS:2.7.4.6

14. 2'-Deoxyadenosine 5'-monophosphate phosphohydrolase, EC 3.1.3.5
   H2O + dAMP <=> H+ + Phosphate + Deoxyadenosine  (cytosol)
   Genes: smc04018
   Note: PROTEIN_ASSOCIATION:smc04018;KEGG_RID:R02088;PROTEIN_CLASS:3.1.3.5

15. Deoxyadenosine aminohydrolase, EC 3.5.4.4
   H+ + H2O + Deoxyadenosine => NH3 + Deoxyinosine  (cytosol)
   Genes: smc04120
   Note: PROTEIN_ASSOCIATION:add;KEGG_RID:R02556;PROTEIN_CLASS:3.5.4.4

16. Deoxyinosine:orthophosphate ribosyltransferase, EC 2.4.2.1, 2.4.2.4
   H+ + Phosphate + Deoxyinosine <=> deoxyribose-1-phosphate + HYXN  (cytosol)
   Genes: smc00850 or smc04123
   Note: PROTEIN_ASSOCIATION:(smc00850 or deoD);KEGG_RID:R02748;PROTEIN_CLASS:2.4.2.4

17. IMP:pyrophosphate phosphoribosyltransferase, EC 2.4.2.8
   PRPP + HYXN => PPi + IMP  (cytosol)
   Genes: smc00719
   Note: PROTEIN_ASSOCIATION:hpt;KEGG_RID:R01132;PROTEIN_CLASS:2.4.2.8

18. IMP 1,2-hydrolase (decyclizing), EC 2.1.2.3, 3.5.4.10
   H2O + IMP <=> FAICAR  (cytosol)
   Genes: smc04088 and smc04088
   Note: PROTEIN_ASSOCIATION:(purH and purH);KEGG_RID:R01127;PROTEIN_CLASS:3.5.4.10

19. 10-Formyltetrahydrofolate:5'-phosphoribosyl-5-amino-4-, EC 2.1.2.3
   10-Formyltetrahydrofolate + AICAR <=> Tetrahydrofolate + FAICAR  (cytosol)
   Genes: smc04088 and smc04088
   Note: PROTEIN_ASSOCIATION:(purH and purH);KEGG_RID:R04560;PROTEIN_CLASS:2.1.2.3

20. 10-Formyltetrahydrofolate:5'-phosphoribosylglycinamide, EC 2.1.2.2
   10-Formyltetrahydrofolate + GAR <=> H+ + Tetrahydrofolate + N-Formyl-GAR  (cytosol)
   Genes: smc00614
   Note: PROTEIN_ASSOCIATION:purN;KEGG_RID:R04325;PROTEIN_CLASS:2.1.2.2

21. 5'-Phosphoribosylformylglycinamide:L-glutamine amido-ligase, EC 6.3.5.3
   ATP + H2O + L-Glutamine + N-Formyl-GAR => H+ + ADP + Phosphate + L-Glutamate + 5'-Phosphoribosylformylglycinamidine  (cytosol)
   Genes: smc00494 and smc00488 and smc00493
   Note: PROTEIN_ASSOCIATION:(smc00494 and purL and purQ);KEGG_RID:R04463;PROTEIN_CLASS:6.3.5.3

22. 2-(Formamido)-N1-(5-phosphoribosyl)acetamidine cyclo-ligase, EC 6.3.3.1
   ATP + 5'-Phosphoribosylformylglycinamidine <=> H+ + ADP + Phosphate + AIR  (cytosol)
   Genes: smc00615
   Note: PROTEIN_ASSOCIATION:purM;KEGG_RID:R04208;PROTEIN_CLASS:6.3.3.1

23. IMP:NAD+ oxidoreductase, EC 1.1.1.205
   H2O + NAD + IMP <=> H+ + NADH + XMP  (cytosol)
   Genes: smc00815
   Note: PROTEIN_ASSOCIATION:guaB;KEGG_RID:R01130;PROTEIN_CLASS:1.1.1.205

24. Xanthosine-5'-phosphate:L-glutamine amido-ligase (AMP-forming), EC 6.3.5.2
   ATP + H2O + L-Glutamine + XMP => H+ + PPi + L-Glutamate + AMP + GMP  (cytosol)
   Genes: smc00394
   Note: PROTEIN_ASSOCIATION:guaA;KEGG_RID:R01231;PROTEIN_CLASS:6.3.5.2

25. ATP:(d)GMP phosphotransferase, EC 2.7.4.8
   ATP + GMP <=> ADP + GDP  (cytosol)
   Genes: smc00577
   Note: PROTEIN_ASSOCIATION:(gmk or smb21170);KEGG_RID:R00332;PROTEIN_CLASS:2.7.4.8

26. Guanosine 5'-monophosphate phosphohydrolase, EC 3.1.3.5
   H2O + GMP => H+ + Phosphate + Guanosine  (cytosol)
   Genes: smc04018
   Note: PROTEIN_ASSOCIATION:smc04018;KEGG_RID:R01227;PROTEIN_CLASS:3.1.3.5

27. guanosine:orthophosphate ribosyltransferase, EC 2.4.2.1, 2.4.2.15
   H+ + Phosphate + Guanosine <=> Guanine + Ribose 1-phosphate  (cytosol)
   Genes: smc00850 or smc04123
   Note: PROTEIN_ASSOCIATION:(smc00850 or deoD);KEGG_RID:R02147;PROTEIN_CLASS:2.4.2.15

28. Deoxyguanosine:orthophosphate ribosyltransferase, EC 2.4.2.1, 2.4.2.4
   H+ + Phosphate + Deoxyguanosine <=> Guanine + deoxyribose-1-phosphate  (cytosol)
   Genes: smc00850 or smc04123
   Note: PROTEIN_ASSOCIATION:(smc00850 or deoD);KEGG_RID:R01969;PROTEIN_CLASS:2.4.2.4

29. GMP:pyrophosphate phosphoribosyltransferase, EC 2.4.2.22, 2.4.2.7, 2.4.2.8
   Guanine + PRPP => PPi + GMP  (cytosol)
   Genes: smc00719 or smc00945
   Note: PROTEIN_ASSOCIATION:(hpt or gpt);KEGG_RID:R01229;PROTEIN_CLASS:2.4.2.7

30. Guanosine ribohydrolase, EC 3.2.2.1, 3.2.2.8
   H2O + Guanosine <=> Guanine + D-Ribose  (cytosol)
   Genes: smc03175 or smc01105 or smb21277
   Note: PROTEIN_ASSOCIATION:(smc03175 or smc01105 or smb21277);KEGG_RID:R01677;PROTEIN_CLASS:3.2.2.8

31. Adenosine ribohydrolase, EC 3.2.2.1, 3.2.2.7, 3.2.2.8
   H2O + Adenosine <=> Adenine + D-Ribose  (cytosol)
   Genes: smb21277
   Note: PROTEIN_ASSOCIATION:(smc03175 or smc01105 or smb21277);KEGG_RID:R01245;PROTEIN_CLASS:3.2.2.8

32. Inosine ribohydrolase, EC 3.2.2.1, 3.2.2.2, 3.2.2.8
   H2O + Inosine <=> D-Ribose + HYXN  (cytosol)
   Genes: smc03175 or smc01105 or smb21277
   Note: PROTEIN_ASSOCIATION:(smc03175 or smc01105 or smb21277);KEGG_RID:R01770;PROTEIN_CLASS:3.2.2.8

33. Xanthosine ribohydrolase, EC 3.2.2.1, 3.2.2.8
   H2O + Xanthosine <=> XAN + D-Ribose  (cytosol)
   Genes: smc03175 or smc01105 or smb21277
   Note: PROTEIN_ASSOCIATION:(smc03175 or smc01105 or smb21277);KEGG_RID:R02143;PROTEIN_CLASS:3.2.2.8

34. Xanthosine:orthophosphate ribosyltransferase, EC 2.4.2.-, 2.4.2.1
   H+ + Phosphate + Xanthosine <=> Ribose 1-phosphate + XAN  (cytosol)
   Genes: smc00850 or smc04123
   Note: PROTEIN_ASSOCIATION:(smc00850 or deoD);KEGG_RID:R02297;PROTEIN_CLASS:2.4.2.1

35. xanthine:NAD+ oxidoreductase, EC 1.1.1.204, 1.17.1.4
   H2O + NAD + XAN => H+ + NADH + Urate  (cytosol)
   Genes: (sma2041 and (smb20846 or smb21287 or sma2037) and sma5011) or (smb21011 or smb21286) or (smb21557 or smb21338 or smb20396 or sma2351)
   Note: PROTEIN_ASSOCIATION:((sma2041 and (xdhB2 or xdhB1 or sma2037) and sma5011) or (xdhA2 or xdhA1) or (smb21557 or smb21338 or smb20396 or sma2351));KEGG_RID:R02103;PROTEIN_CLASS:1.1.1.204

36. Xanthine:NAD+ oxidoreductase, EC 1.17.1.4
   H2O + NAD + HYXN <=> H+ + NADH + XAN  (cytosol)
   Genes: sma2041 or (smb21011 or smb21286) or (smb20846 or smb21287 or sma2037) or (smb21557 or smb21338 or smb20396 or sma2351) or sma5011
   Note: PROTEIN_ASSOCIATION:(sma2041 or (xdhA2 or xdhA1) or (xdhB2 or xdhB1 or sma2037) or (smb21557 or smb21338 or smb20396 or sma2351) or sma5011);KEGG_RID:R01768;PROTEIN_CLASS:1.1.1.204

37. XMP:pyrophosphate phosphoribosyltransferase, EC 2.4.2.22, 2.4.2.8
   XAN + PRPP => PPi + XMP  (cytosol)
   Genes: smc00719 or smc00945
   Note: PROTEIN_ASSOCIATION:(hpt or gpt);KEGG_RID:R02142;PROTEIN_CLASS:2.4.2.22

38. Xanthosine 5'-phosphate phosphohydrolase, EC 3.1.3.5
   H2O + XMP => H+ + Phosphate + Xanthosine  (cytosol)
   Genes: smc04018
   Note: PROTEIN_ASSOCIATION:smc04018;KEGG_RID:R02719;PROTEIN_CLASS:3.1.3.5

39. Adenosine:orthophosphate ribosyltransferase, EC 2.4.2.1
   H+ + Phosphate + Adenosine <=> Adenine + Ribose 1-phosphate  (cytosol)
   Genes: smc00850 or smc04123
   Note: PROTEIN_ASSOCIATION:(smc00850 or deoD);KEGG_RID:R01561;PROTEIN_CLASS:2.4.2.1

40. Adenine aminohydrolase, EC 3.5.4.2
   H+ + H2O + Adenine => NH3 + HYXN  (cytosol)
   Genes: sma1718 or smc01533 or smb21278 or sma1715
   Note: PROTEIN_ASSOCIATION:(adeC4 or adeC1 or adeC2 or adeC3);KEGG_RID:R01244;PROTEIN_CLASS:3.5.4.2

41. inosine:orthophosphate ribosyltransferase, EC 2.4.2.1, 2.4.2.15
   H+ + Phosphate + Inosine <=> Ribose 1-phosphate + HYXN  (cytosol)
   Genes: smc00850 or smc04123
   Note: PROTEIN_ASSOCIATION:(smc00850 or deoD);KEGG_RID:R01863;PROTEIN_CLASS:2.4.2.15

42. AMP phosphoribohydrolase, EC 3.2.2.4
   H2O + AMP <=> Adenine + ribose-5-phosphate  (cytosol)
   Genes: smc02386
   Note: PROTEIN_ASSOCIATION:amn;KEGG_RID:R00182;PROTEIN_CLASS:3.2.2.4

43. AMP:pyrophosphate phosphoribosyltransferase, EC 2.4.2.7, 2.4.2.8
   Adenine + PRPP => PPi + AMP  (cytosol)
   Genes: smc02698
   Note: PROTEIN_ASSOCIATION:apt;KEGG_RID:R00190;PROTEIN_CLASS:2.4.2.7

44. Deoxyadenosine:orthophosphate ribosyltransferase, EC 2.4.2.1
   H+ + Phosphate + Deoxyadenosine <=> deoxyribose-1-phosphate + Adenine  (cytosol)
   Genes: smc00850 or smc04123
   Note: PROTEIN_ASSOCIATION:(smc00850 or deoD);KEGG_RID:R02557;PROTEIN_CLASS:2.4.2.4

45. Guanine aminohydrolase, EC 3.5.4.3
   H+ + H2O + Guanine => NH3 + XAN  (cytosol)
   Genes: smb20849 or smb21293
   Note: PROTEIN_ASSOCIATION:(guaD2 or guaD1);KEGG_RID:R01676;PROTEIN_CLASS:3.5.4.3

46. IMP:L-aspartate ligase (GDP-forming), EC 6.3.4.4
   L-Aspartate + GTP + IMP => 2 H+ + Phosphate + GDP + Adenylosuccinate  (cytosol)
   Genes: smc00643
   Note: PROTEIN_ASSOCIATION:purA;KEGG_RID:R01135;PROTEIN_CLASS:6.3.4.4

47. N6-(1,2-Dicarboxyethyl)AMP AMP-lyase, EC 4.3.2.2
   Adenylosuccinate <=> Fumarate + AMP  (cytosol)
   Genes: smc00508
   Note: PROTEIN_ASSOCIATION:purB;KEGG_RID:R01083;PROTEIN_CLASS:4.3.2.2

48. 1-(5'-Phosphoribosyl)-5-amino-4-(N-succinocarboxamide)-imidazole, EC 4.3.2.2
   SAICAR <=> Fumarate + AICAR  (cytosol)
   Genes: smc00508
   Note: PROTEIN_ASSOCIATION:purB;KEGG_RID:R04559;PROTEIN_CLASS:4.3.2.2

49. Inosine 5'-monophosphate phosphohydrolase, EC 3.1.3.5, 3.1.3.99
   H2O + IMP => H+ + Phosphate + Inosine  (cytosol)
   Genes: smc04018
   Note: PROTEIN_ASSOCIATION:smc04018;KEGG_RID:R01126;PROTEIN_CLASS:3.1.3.5

50. 2',3'-Cyclic AMP 3'-nucleotidohydrolase, EC 3.1.4.16
   H2O + 2',3'-Cyclic AMP => 3'-AMP  (cytosol)
   Genes: smc04449
   Note: PROTEIN_ASSOCIATION:cpdB;KEGG_RID:R03537;PROTEIN_CLASS:3.1.4.16

51. 1-(5-Phosphoribosyl)-5-amino-4-carboxyimidazole:L-aspartate ligase, EC 6.3.2.6
   ATP + 5'-Phosphoribosyl-4-carboxy-5-aminoimidazole + L-Aspartate => 2 H+ + ADP + Phosphate + SAICAR  (cytosol)
   Genes: smc00495
   Note: PROTEIN_ASSOCIATION:purC;KEGG_RID:R04591;PROTEIN_CLASS:6.3.2.6

52. ATP:nucleoside-diphosphate phosphatransferase, EC 2.7.4.6
   ATP + IDP <=> ADP + ITP  (cytosol)
   Genes: smc00595
   Note: PROTEIN_ASSOCIATION:ndk;KEGG_RID:R00722;PROTEIN_CLASS:2.7.4.6

53. 2',3'-Cyclic GMP 3'-nucleotidohydrolase, EC 3.1.4.16
   H2O + 2',3'-Cyclic GMP => Gp  (cytosol)
   Genes: smc04449
   Note: PROTEIN_ASSOCIATION:cpdB;KEGG_RID:R05135;PROTEIN_CLASS:3.1.4.16

54. 5-Phosphoribosylamine:pyrophosphate phosphoribosyltransferase, EC 2.4.2.14
   H2O + L-Glutamine + PRPP => PPi + L-Glutamate + 5-Phosphoribosylamine  (cytosol)
   Genes: smc00554
   Note: PROTEIN_ASSOCIATION:purF;KEGG_RID:R01072;PROTEIN_CLASS:2.4.2.14

55. 5-Phospho-D-ribosylamine:glycine ligase (ADP-forming), EC 6.3.4.13
   Glycine + ATP + 5-Phosphoribosylamine => H+ + ADP + Phosphate + GAR  (cytosol)
   Genes: smc00993
   Note: PROTEIN_ASSOCIATION:purD;KEGG_RID:R04144;PROTEIN_CLASS:6.3.4.13

56. ATP:AMP phosphotransferase, EC 2.7.4.3
   ATP + AMP <=> 2 ADP  (cytosol)
   Genes: smc01288
   Note: PROTEIN_ASSOCIATION:adk;KEGG_RID:R00127;PROTEIN_CLASS:2.7.4.3

57. 1-(5-Phospho-D-ribosyl)-5-amino-4-imidazolecarboxylate carboxy-lyase, EC 4.1.1.21
   H+ + 5'-Phosphoribosyl-4-carboxy-5-aminoimidazole => CO2 + AIR  (cytosol)
   Genes: smc04002 or smc04001
   Note: PROTEIN_ASSOCIATION:(purK or purE);KEGG_RID:R04209;PROTEIN_CLASS:4.1.1.21

58. ATP pyrophosphate-lyase (cyclizing), EC 4.6.1.1
   ATP => PPi + cAMP  (cytosol)
   Genes: sma2357 or smb20300 or smc04307 or sma1965 or sma1591 or smc01491 or smc02285 or sma1046 or sma0464 or smb21257 or smc03985 or smc03937 or smb20707 or smc01818 or sma1789 or smc04292 or smc04343 or sma0601 or sma1583 or smb20539 or smc04172 or smc03099 or smb21258 or smb20358 or sma0664 or smb20257 or smc00621 or smc02176 or smb20702 or smc01198 or smc00339 or smb20776
   Note: PROTEIN_ASSOCIATION:(cyaO or cyaF7 or cyaD2 or sma1965 or cyaI3 or smc01491 or cyaE or cyaE2 or cyaI2 or smb21257 or cyaF2 or cyaG1 or cyaG2 or cyaC or cyaI4 or cyaF3 or cyaJ or sma0601 or cyaF5 or cyaF6 or cyaH or cyaF1 or smb21258 or smb20358 or sma0664 or smb20257 or cyaB or cyaD1 or smb20702 or smc01198 or cyaA or cyaK);KEGG_RID:R00089;PROTEIN_CLASS:4.6.1.1

59. 2'-Deoxyguanosine 5'-monophosphate phosphohydrolase, EC 3.1.3.5
   H2O + dGMP => H+ + Phosphate + Deoxyguanosine  (cytosol)
   Genes: smc04018
   Note: PROTEIN_ASSOCIATION:smc04018;KEGG_RID:R01968;PROTEIN_CLASS:3.1.3.5

60. dGTP triphosphohydrolase, EC 3.1.5.1
   H2O + dGTP <=> H+ + Deoxyguanosine + Triphosphate  (cytosol)
   Genes: smc02074
   Note: PROTEIN_ASSOCIATION:smc02074;KEGG_RID:R01856;PROTEIN_CLASS:3.1.5.1

61. ATP:(d)GMP phosphotransferase, EC 2.7.4.12, 2.7.4.8
   ATP + dGMP <=> ADP + dGDP  (cytosol)
   Genes: smc00577
   Note: PROTEIN_ASSOCIATION:(gmk or smb21170);KEGG_RID:R02090;PROTEIN_CLASS:2.7.4.8

62. ATP:nucleoside-diphosphate phosphatransferase, EC 2.7.4.6
   ATP + dGDP <=> ADP + dGTP  (cytosol)
   Genes: smc00595
   Note: PROTEIN_ASSOCIATION:ndk;KEGG_RID:R01857;PROTEIN_CLASS:2.7.4.6

63. Adenosine 5'-monophosphate phosphohydrolase, EC 3.1.3.5
   H2O + AMP => H+ + Phosphate + Adenosine  (cytosol)
   Genes: smc04018
   Note: PROTEIN_ASSOCIATION:smc04018;KEGG_RID:R00183;PROTEIN_CLASS:3.1.3.5

64. Adenosine aminohydrolase, EC 3.5.4.4
   H+ + H2O + Adenosine => NH3 + Inosine  (cytosol)
   Genes: smc04120
   Note: PROTEIN_ASSOCIATION:add;KEGG_RID:R01560;PROTEIN_CLASS:3.5.4.4

65. ATP:nucleoside-diphosphate phosphatransferase, EC 2.7.4.6
   ATP + GDP <=> ADP + GTP  (cytosol)
   Genes: smc00595
   Note: PROTEIN_ASSOCIATION:ndk;KEGG_RID:R00330;PROTEIN_CLASS:2.7.4.6

66. ATP phosphohydrolase (protein-secreting), EC 3.6.1.15, 3.6.1.3, 3.6.1.5
   ATP + H2O => H+ + ADP + Phosphate  (cytosol)
   Genes: unknown gene
   Note: PROTEIN_ASSOCIATION:Unknown;KEGG_RID:R00086;PROTEIN_CLASS:3.6.3.50

67. rxn04457
   H+ + 5-Hydroxy-2-oxo-4-ureido-2,5-dihydro-1H-imidazole-5-carboxylate => CO2 + (R)-Allantoin  (cytosol)
   Genes: unknown gene
   Note: PROTEIN_ASSOCIATION:Unknown;KEGG_RID:R06605

68. (S)(+)-Allantoin racemase, EC 5.1.99.3
   Allantoin <=> (R)-Allantoin  (cytosol)
   Genes: smc02427 or sma1652
   Note: PROTEIN_ASSOCIATION:(hyuE or sma1652);KEGG_RID:R03925;PROTEIN_CLASS:5.1.99.3

69. rxn04456, EC 4.1.1.-
   H+ + 5-Hydroxy-2-oxo-4-ureido-2,5-dihydro-1H-imidazole-5-carboxylate => CO2 + Allantoin  (cytosol)
   Genes: unknown gene
   Note: PROTEIN_ASSOCIATION:Unknown;KEGG_RID:R06604

70. ATP:carbamate phosphotransferase, EC 2.7.2.2
   ATP + CO2 + NH3 <=> H+ + ADP + Carbamoylphosphate  (cytosol)
   Genes: sma0697
   Note: PROTEIN_ASSOCIATION:arcC;PROTEIN_CLASS:2.7.2.2

71. Ribonucleotide reductase: ADP, EC 1.17.4.1
   ADP + trdrd => H2O + trdox + dADP  (cytosol)
   Genes: smc01237
   Note: PROTEIN_ASSOCIATION:nrdJ;PROTEIN_CLASS:1.17.4.1

72. Ribonucleotide reductase: GDP, EC 1.17.4.1
   trdrd + GDP => H2O + trdox + dGDP  (cytosol)
   Genes: smc01237
   Note: PROTEIN_ASSOCIATION:nrdJ;PROTEIN_CLASS:1.17.4.1

Genes: smc00615, smc00850, smc04123, smb20873, smb20677, smc04120, smc00091, smc00090, smc04088, smc00719, smc00945, smc00595, smc02659, smb21283, smc01288, sma1459, smc04018, smc00577, smc00508, smc04449, smc00495, sma2041, smb20846, smb21287, sma2037, sma5011, smb21011, smb21286, smb21557, smb21338, smb20396, sma2351, smc00494, smc00488, smc00493, smb21277, smc00394, smc02427, sma1652, smc03175, smc01105, smc00554, smc00815, sma1718, smc01533, smb21278, sma1715, smc02386, smc04002, smc04001, smc02698, smc00643, sma2357, smb20300, smc04307, sma1965, sma1591, smc01491, smc02285, sma1046, sma0464, smb21257, smc03985, smc03937, smb20707, smc01818, sma1789, smc04292, smc04343, sma0601, sma1583, smb20539, smc04172, smc03099, smb21258, smb20358, sma0664, smb20257, smc00621, smc02176, smb20702, smc01198, smc00339, smb20776, smb21224, sma0857, smc00614, smb20849, smb21293, smc02074, smc00993, smc01942, smc01831, smc01830, smc01832, smc01939, smc01941, smc01837, sma0697, smc01237, smb20864